One subsystem of S1SBMLmodel (MolecularBioinformatics/NAD-GSMM), a genome-scale metabolic model of Homo sapiens: 4 reactions and 4 genes.

reaction | equation | compartment | EC | gene rule | PMID
ARGSS ATP + L-Citrulline + L-Aspartate --> AMP + Diphosphate + N-(L-Arginino)succinate | L-Aspartate + ATP + L-Citrulline -> AMP + N-(L-Arginino)succinate + H + Diphosphate | unknownCompartment1 | 6.3.4.5 | ASS1 | -
ARGSL N-(L-Arginino)succinate --> Fumarate + L-Arginine | N-(L-Arginino)succinate <-> L-Arginine + Fumarate | unknownCompartment1 | 4.3.2.1 | ASL | -
ARGN L-Arginine + H2O --> L-Ornithine + Urea | L-Arginine + H2O -> L-Ornithine + Urea | unknownCompartment1 | 3.5.3.1 | ARG1 | -
ARGNm L-Arginine + H2O --> L-Ornithine + Urea | L-Arginine + H2O -> L-Ornithine + Urea | unknownCompartment2 | 3.5.3.1 | ARG2 | -

Subsystem: Urea Cycle